Lysine Biosynthesis DAP Pathway in Carboxydothermus hydrogenoformans
Subsystem of Carboxydothermus hydrogenoformans Z-2901 SEED model (ModelSEED/ProjectNotebooks), a genome-scale metabolic model of Carboxydothermus hydrogenoformans. It holds 5 reactions and 6 genes.

1. LL-2,6-diaminoheptanedioate:2-oxoglutarate aminotransferase, EC 2.6.1.83
   2-Oxoglutarate + LL-2,6-Diaminopimelate -> H2O + L-Glutamate + H+ + tetrahydrodipicolinate  (cytosol)
   Genes: peg.46

2. 2,3,4,5-Tetrahydrodipicolinate:NADP+ oxidoreductase, EC 1.3.1.26
   NADP + tetrahydrodipicolinate <-> NADPH + H+ + Dihydrodipicolinate  (cytosol)
   Genes: peg.1197

3. LL-2,6-Diaminoheptanedioate 2-epimerase, EC 5.1.1.7
   LL-2,6-Diaminopimelate <-> meso-2,6-Diaminopimelate  (cytosol)
   Genes: peg.47

4. meso-2,6-Diaminoheptanedioate carboxy-lyase, EC 4.1.1.20
   H+ + meso-2,6-Diaminopimelate -> CO2 + L-Lysine  (cytosol)
   Genes: peg.2594

5. L-Aspartate-4-semialdehyde hydro-lyase (adding pyruvate and, EC 4.2.1.52
   Pyruvate + L-Aspartate4-semialdehyde -> 2 H2O + H+ + Dihydrodipicolinate  (cytosol)
   Genes: (peg.1207) or (peg.1362)